A KEGG organism pathway
Organism: Cellulomonas iranensis (Prokaryotes > Bacteria > Actinomycetota > Cellulomonas)
The steps and any description are KEGG's general ones. This genome's genes are matched to them by orthology.

Reactions:
Catechol => 2-Hydroxymuconate semialdehyde. Catechol + Oxygen <=> 2-Hydroxymuconate semialdehyde (R00816, EC 1.13.11.2). Catalysed by catechol 2,3-dioxygenase: LFM56_01700.
Acetaldehyde => Acetyl-CoA. Acetaldehyde + CoA + NAD+ <=> Acetyl-CoA + NADH + H+ (R00228, EC 1.2.1.10). Catalysed by acetaldehyde dehydrogenase / alcohol dehydrogenase: adhE (LFM56_13130).
4-Methylcatechol => 2-Hydroxy-5-methyl-cis,cis-muconic semialdehyde. 4-Methylcatechol + Oxygen <=> 2-Hydroxy-5-methyl-cis,cis-muconic semialdehyde (R05295, EC 1.13.11.2). Catalysed by catechol 2,3-dioxygenase: LFM56_01700.
trans-Cinnamate => cis-3-(3-Carboxyethenyl)-3,5-cyclohexadiene-1,2-diol. trans-Cinnamate + Oxygen + NADH + H+ <=> cis-3-(3-Carboxyethenyl)-3,5-cyclohexadiene-1,2-diol + NAD+ (R06783, EC 1.14.12.19). Catalysed by 3-phenylpropionate/trans-cinnamate dioxygenase ferredoxin component: LFM56_09955.
2,3-Dihydroxytoluene => 2-Hydroxy-6-keto-2,4-heptadienoate. 2,3-Dihydroxytoluene + Oxygen <=> 2-Hydroxy-6-keto-2,4-heptadienoate (R04089, EC 1.13.11.2). Catalysed by catechol 2,3-dioxygenase: LFM56_01700.
3-Vinylcatechol => 2-Hydroxy-6-oxoocta-2,4,7-trienoate. 3-Vinylcatechol + Oxygen <=> 2-Hydroxy-6-oxoocta-2,4,7-trienoate (R05404, EC 1.13.11.2). Catalysed by catechol 2,3-dioxygenase: LFM56_01700.
Phenylpropanoate => cis-3-(Carboxy-ethyl)-3,5-cyclo-hexadiene-1,2-diol. Phenylpropanoate + Oxygen + NADH + H+ <=> cis-3-(Carboxy-ethyl)-3,5-cyclo-hexadiene-1,2-diol + NAD+ (R06782, EC 1.14.12.19). Catalysed by 3-phenylpropionate/trans-cinnamate dioxygenase ferredoxin component: LFM56_09955.
1-Hydroxymethylnaphthalene => 1-Naphthaldehyde. 1-Hydroxymethylnaphthalene + NAD+ <=> 1-Naphthaldehyde + NADH + H+ (R06917, EC 1.1.1.1). Catalysed by acetaldehyde dehydrogenase / alcohol dehydrogenase: adhE.
(2-Naphthyl)methanol => 2-Naphthaldehyde. (2-Naphthyl)methanol + NAD+ <=> 2-Naphthaldehyde + NADH + H+ (R06927, EC 1.1.1.1). Catalysed by acetaldehyde dehydrogenase / alcohol dehydrogenase: adhE.

Name of this pathway: Degradation of aromatic compounds - Cellulomonas iranensis
KEGG pathway cira01220
Class: Pathway map

Microorganisms are known to be capable of degrading diverse chemical substances including man-made chemicals in the environment that are mostly aromatic compounds. This diagram illustrates combination patterns of reaction modules for biodegradation of aromatic compounds, consisting of three main types of ring dihydroxylation modules, followed by meta- or ortho-cleavage modules, together with an optional preprocessing module for converting methyl group to carboxyl group on the aromatic ring.
